Glycerophospholipid metabolism in an organism or community that the file does not name (part 1 of 2)
Subsystem of E. coli iJR904 (bioasp/meneco-pp), a genome-scale metabolic model of an organism or community that the file does not name. It holds 212 reactions.
The model file names no subsystems; reactions are grouped by the subsystem or pathway that their identifiers have in BiGG, VMH, KEGG or MetaCyc, so a group may be only a fragment of its pathway.

reaction | equation | compartment | EC | gene rule | PMID
1-tetradec-7-enoyl-sn-glycerol 3-phosphate O-acyltransferase (n-C14:1) | 1-tetradec-7-enoyl-sn-glycerol 3-phosphate + Cis-tetradec-7-enoyl-[acyl-carrier protein] (n-C14:1) → 1,2-ditetradec-7-enoyl-sn-glycerol 3-phosphate + ACP | cytosol | 2.3.1.51 | - | -
CDP-diacylglycerol synthetase (n-C14:1) | CTP C9H12N3O14P3 + H+ + 1,2-ditetradec-7-enoyl-sn-glycerol 3-phosphate → CDP-1,2-ditetradec-7-enoylglycerol + Diphosphate | cytosol | 2.7.7.41 | - | -
CDP-Diacylglycerol pyrophostatase (n-C14:1) | CDP-1,2-ditetradec-7-enoylglycerol + H2O → 2 H+ + 1,2-ditetradec-7-enoyl-sn-glycerol 3-phosphate + CMP C9H12N3O8P | cytosol | 3.6.1.26 | - | -
Phosphatidylglycerol synthase (n-C14:1) | CDP-1,2-ditetradec-7-enoylglycerol + Glycerol 3-phosphate → Phosphatidylglycerophosphate (ditetradec-7-enoyl, n-C14:1) + H+ + CMP C9H12N3O8P | cytosol | - | - | -
Phosphatidylglycerol phosphate phosphatase (n-C14:1) | H2O + Phosphatidylglycerophosphate (ditetradec-7-enoyl, n-C14:1) → Phosphate + Phosphatidylglycerol (ditetradec-7-enoyl, n-C14:1) | cytosol | - | - | -
Lysophospholipase L2 (acyltransferase, 2-acyl-glycerophosphoethanolamine, n-C14:1) | 2-Acyl-sn-glycero-3-phosphoethanolamine (n-C14:1) + Phosphatidylglycerol (ditetradec-7-enoyl, n-C14:1) → Sn-Glycero-3-phosphoethanolamine + Acyl phosphatidylglycerol (n-C14:1) | cytosol | - | - | -
Glycerophosphodiester phosphodiesterase (Glycerophosphoethanolamine) | Sn-Glycero-3-phosphoethanolamine + H2O → H+ + Glycerol 3-phosphate + Ethanolamine | cytosol | 3.1.4.2, 3.1.4.46 | - | -
Glycerol-3-phosphate acyltransferase (C12:0) | Dodecanoyl-ACP (n-C12:0ACP) + Glycerol 3-phosphate → ACP + 1-dodecanoyl-sn-glycerol 3-phosphate | cytosol | 2.3.1.15 | - | -
1-tetradecanoyl-sn-glycerol 3-phosphate O-acyltransferase (n-C12:0) | 1-dodecanoyl-sn-glycerol 3-phosphate + Dodecanoyl-ACP (n-C12:0ACP) → ACP + 1,2-didodecanoyl-sn-glycerol 3-phosphate | cytosol | 2.3.1.51 | - | -
CDP-diacylglycerol synthetase (n-C12:0) | CTP C9H12N3O14P3 + H+ + 1,2-didodecanoyl-sn-glycerol 3-phosphate → CDP-1,2-didodecanoylglycerol + Diphosphate | cytosol | 2.7.7.41 | - | -
CDP-Diacylglycerol pyrophostatase (n-C12:0) | CDP-1,2-didodecanoylglycerol + H2O → 2 H+ + 1,2-didodecanoyl-sn-glycerol 3-phosphate + CMP C9H12N3O8P | cytosol | 3.6.1.26 | - | -
Phosphatidate phosphatase (n-C12:0) | H2O + 1,2-didodecanoyl-sn-glycerol 3-phosphate → 1,2-Diacyl-sn-glycerol (didodecanoyl, n-C12:0) + Phosphate | cytosol | - | - | -
Diacylglycerol kinase (n-C12:0) | 1,2-Diacyl-sn-glycerol (didodecanoyl, n-C12:0) + ATP C10H12N5O13P3 → ADP C10H12N5O10P2 + H+ + 1,2-didodecanoyl-sn-glycerol 3-phosphate | cytosol | - | - | -
Phosphatidylglycerol synthase (n-C12:0) | CDP-1,2-didodecanoylglycerol + Glycerol 3-phosphate → H+ + CMP C9H12N3O8P + Phosphatidylglycerophosphate (didodecanoyl, n-C12:0) | cytosol | 2.7.8.5 | - | -
Phosphatidylglycerol phosphate phosphatase (n-C14:0) | H2O + Phosphatidylglycerophosphate (didodecanoyl, n-C12:0) → Phosphatidylglycerol (didodecanoyl, n-C12:0) + Phosphate | cytosol | 3.1.3.27 | - | -
Lysophospholipase L2 (acyltransferase, 2-acyl-glycerophosphoethanolamine, n-C12:0) | 2-Acyl-sn-glycero-3-phosphoethanolamine (n-C12:0) + Phosphatidylglycerol (didodecanoyl, n-C12:0) → Sn-Glycero-3-phosphoethanolamine + Acyl phosphatidylglycerol (n-C12:0) | cytosol | - | - | -
Glycerol-3-phosphate acyltransferase (C14:0) | Glycerol 3-phosphate + Myristoyl-ACP (n-C14:0ACP) → 1-tetradecanoyl-sn-glycerol 3-phosphate + ACP | cytosol | 2.3.1.15 | - | -
1-tetradecanoyl-sn-glycerol 3-phosphate O-acyltransferase (n-C14:0) | 1-tetradecanoyl-sn-glycerol 3-phosphate + Myristoyl-ACP (n-C14:0ACP) → 1,2-ditetradecanoyl-sn-glycerol 3-phosphate + ACP | cytosol | 2.3.1.51 | - | -
CDP-diacylglycerol synthetase (n-C14:0) | CTP C9H12N3O14P3 + H+ + 1,2-ditetradecanoyl-sn-glycerol 3-phosphate → CDP-1,2-ditetradecanoylglycerol + Diphosphate | cytosol | 2.7.7.41 | - | -
CDP-Diacylglycerol pyrophostatase (n-C14:0) | CDP-1,2-ditetradecanoylglycerol + H2O → 1,2-ditetradecanoyl-sn-glycerol 3-phosphate + 2 H+ + CMP C9H12N3O8P | cytosol | 3.6.1.26 | - | -
Phosphatidate phosphatase (n-C14:0) | H2O + 1,2-ditetradecanoyl-sn-glycerol 3-phosphate → 1,2-Diacyl-sn-glycerol (ditetradecanoyl, n-C14:0) + Phosphate | cytosol | - | - | -
Diacylglycerol kinase (n-C14:0) | 1,2-Diacyl-sn-glycerol (ditetradecanoyl, n-C14:0) + ATP C10H12N5O13P3 → 1,2-ditetradecanoyl-sn-glycerol 3-phosphate + ADP C10H12N5O10P2 + H+ | cytosol | - | - | -
Phosphatidylglycerol synthase (n-C14:0) | CDP-1,2-ditetradecanoylglycerol + Glycerol 3-phosphate → H+ + Phosphatidylglycerophosphate (ditetradecanoyl, n-C14:0) + CMP C9H12N3O8P | cytosol | - | - | -
Phosphatidylglycerol phosphate phosphatase (n-C14:0) | H2O + Phosphatidylglycerophosphate (ditetradecanoyl, n-C14:0) → Phosphate + Phosphatidylglycerol (ditetradecanoyl, n-C14:0) | cytosol | - | - | -
Lysophospholipase L2 (acyltransferase, 2-acyl-glycerophosphoethanolamine, n-C14:0) | 2-Acyl-sn-glycero-3-phosphoethanolamine (n-C14:0) + Phosphatidylglycerol (ditetradecanoyl, n-C14:0) → Sn-Glycero-3-phosphoethanolamine + Acyl phosphatidylglycerol (n-C14:0) | cytosol | - | - | -
Lysophospholipase L2 (acyltransferase, 2-acyl-glycerophosphoglycerol, n-C14:0) | 2-Acyl-sn-glycero-3-phosphoglycerol (n-C14:0) + Phosphatidylglycerol (ditetradecanoyl, n-C14:0) → Glycerophosphoglycerol + Acyl phosphatidylglycerol (n-C14:0) | cytosol | - | - | -
Glycerophosphodiester phosphodiesterase (Glycerophosphoglycerol) | Glycerophosphoglycerol + H2O → H+ + Glycerol 3-phosphate + Glycerol | cytosol | 3.1.4.46 | - | -
Glycerol-3-phosphate acyltransferase (C16:0) | Glycerol 3-phosphate + Palmitoyl-ACP (n-C16:0ACP) → ACP + 1-hexadecanoyl-sn-glycerol 3-phosphate | cytosol | 2.3.1.15 | - | -
1-hexadecanoyl-sn-glycerol 3-phosphate O-acyltransferase (n-C16:0) | 1-hexadecanoyl-sn-glycerol 3-phosphate + Palmitoyl-ACP (n-C16:0ACP) → ACP + 1,2-dihexadecanoyl-sn-glycerol 3-phosphate | cytosol | 2.3.1.51 | - | -
CDP-diacylglycerol synthetase (n-C16:0) | CTP C9H12N3O14P3 + H+ + 1,2-dihexadecanoyl-sn-glycerol 3-phosphate → CDP-1,2-dihexadecanoylglycerol + Diphosphate | cytosol | 2.7.7.41 | - | -
CDP-Diacylglycerol pyrophostatase (n-C16:0) | CDP-1,2-dihexadecanoylglycerol + H2O → 2 H+ + CMP C9H12N3O8P + 1,2-dihexadecanoyl-sn-glycerol 3-phosphate | cytosol | 3.6.1.26 | - | -
Phosphatidate phosphatase (n-C16:0) | H2O + 1,2-dihexadecanoyl-sn-glycerol 3-phosphate → Phosphate + 1,2-Diacyl-sn-glycerol (dihexadecanoyl, n-C16:0) | cytosol | 3.1.3.4 | - | -
Diacylglycerol kinase (n-C16:0) | 1,2-Diacyl-sn-glycerol (dihexadecanoyl, n-C16:0) + ATP C10H12N5O13P3 → ADP C10H12N5O10P2 + H+ + 1,2-dihexadecanoyl-sn-glycerol 3-phosphate | cytosol | 2.7.1.107 | - | -
Phosphatidylglycerol synthase (n-C16:0) | CDP-1,2-dihexadecanoylglycerol + Glycerol 3-phosphate → H+ + Phosphatidylglycerophosphate (dihexadecanoyl, n-C16:0) + CMP C9H12N3O8P | cytosol | 2.7.8.5 | - | -
Phosphatidylglycerol phosphate phosphatase (n-C16:0) | H2O + Phosphatidylglycerophosphate (dihexadecanoyl, n-C16:0) → Phosphatidylglycerol (dihexadecanoyl, n-C16:0) + Phosphate | cytosol | 3.1.3.27 | - | -
Lysophospholipase L2 (acyltransferase, 2-acyl-glycerophosphoethanolamine, n-C16:0) | 2-Acyl-sn-glycero-3-phosphoethanolamine (n-C16:0) + Phosphatidylglycerol (dihexadecanoyl, n-C16:0) → Sn-Glycero-3-phosphoethanolamine + Acyl phosphatidylglycerol (n-C16:0) | cytosol | - | - | -
Lysophospholipase L2 (acyltransferase, 2-acyl-glycerophosphoglycerol, n-C16:0) | 2-Acyl-sn-glycero-3-phosphoglycerol (n-C16:0) + Phosphatidylglycerol (dihexadecanoyl, n-C16:0) → Glycerophosphoglycerol + Acyl phosphatidylglycerol (n-C16:0) | cytosol | - | - | -
Phosphatidylserine syntase (n-C16:0) | CDP-1,2-dihexadecanoylglycerol + ser-L → Phosphatidylserine (dihexadecanoyl, n-C16:0) + H+ + CMP C9H12N3O8P | cytosol | 2.7.8.8 | - | -
Phosphatidylserine decarboxylase (n-C16:0) | H+ + Phosphatidylserine (dihexadecanoyl, n-C16:0) → CO2 + Phosphatidylethanolamine (dihexadecanoyl, n-C16:0) | cytosol | 4.1.1.65 | - | -
Glycerol-3-phosphate acyltransferase (C16:1) | Glycerol 3-phosphate + Cis-hexadec-9-enoyl-[acyl-carrier protein] (n-C16:1) → 1-hexadec-9-enoyl-sn-glycerol 3-phosphate + ACP | cytosol | 2.3.1.15 | - | -
1-hexadec-7-enoyl-sn-glycerol 3-phosphate O-acyltransferase (n-C16:1) | 1-hexadec-9-enoyl-sn-glycerol 3-phosphate + Cis-hexadec-9-enoyl-[acyl-carrier protein] (n-C16:1) → ACP + 1,2-dihexadec-9-enoyl-sn-glycerol 3-phosphate | cytosol | 2.3.1.51 | - | -
CDP-diacylglycerol synthetase (n-C16:1) | CTP C9H12N3O14P3 + H+ + 1,2-dihexadec-9-enoyl-sn-glycerol 3-phosphate → CDP-1,2-dihexadec-9-enoylglycerol + Diphosphate | cytosol | 2.7.7.41 | - | -
CDP-Diacylglycerol pyrophostatase (n-C16:1) | CDP-1,2-dihexadec-9-enoylglycerol + H2O → 2 H+ + 1,2-dihexadec-9-enoyl-sn-glycerol 3-phosphate + CMP C9H12N3O8P | cytosol | 3.6.1.26 | - | -
Phosphatidate phosphatase (n-C16:1) | H2O + 1,2-dihexadec-9-enoyl-sn-glycerol 3-phosphate → 1,2-Diacyl-sn-glycerol (dihexadec-9-enoyl, n-C16:1) + Phosphate | cytosol | - | - | -
Diacylglycerol kinase (n-C16:1) | 1,2-Diacyl-sn-glycerol (dihexadec-9-enoyl, n-C16:1) + ATP C10H12N5O13P3 → ADP C10H12N5O10P2 + H+ + 1,2-dihexadec-9-enoyl-sn-glycerol 3-phosphate | cytosol | - | - | -
Phosphatidylglycerol synthase (n-C16:1) | CDP-1,2-dihexadec-9-enoylglycerol + Glycerol 3-phosphate → H+ + Phosphatidylglycerophosphate (dihexadec-9-enoyl, n-C16:1) + CMP C9H12N3O8P | cytosol | 2.7.8.5 | - | -
Phosphatidylglycerol phosphate phosphatase (n-C16:1) | H2O + Phosphatidylglycerophosphate (dihexadec-9-enoyl, n-C16:1) → Phosphate + Phosphatidylglycerol (dihexadec-9-enoyl, n-C16:1) | cytosol | 3.1.3.27 | - | -
Lysophospholipase L2 (acyltransferase, 2-acyl-glycerophosphoethanolamine, n-C16:1) | 2-Acyl-sn-glycero-3-phosphoethanolamine (n-C16:1) + Phosphatidylglycerol (dihexadec-9-enoyl, n-C16:1) → Sn-Glycero-3-phosphoethanolamine + Acyl phosphatidylglycerol (n-C16:1) | cytosol | - | - | -
Phosphatidylserine syntase (n-C16:1) | CDP-1,2-dihexadec-9-enoylglycerol + ser-L → H+ + Phosphatidylserine (dihexadec-9-enoyl, n-C16:1) + CMP C9H12N3O8P | cytosol | 2.7.8.8 | - | -
Phosphatidylserine decarboxylase (n-C16:1) | H+ + Phosphatidylserine (dihexadec-9-enoyl, n-C16:1) → CO2 + Phosphatidylethanolamine (dihexadec-9enoyl, n-C16:1) | cytosol | 4.1.1.65 | - | -
Cyclopropane fatty acid synthase (Phosphatidylethanolamine, n-C16:0) | 2 S-Adenosyl-L-methionine + Phosphatidylethanolamine (dihexadec-9enoyl, n-C16:1) → 2 H+ + Cyclopropane phosphatidylethanolamine (dihexadec-9,10-cyclo-anoyl, n-C16:0 cyclo) + 2 S-Adenosyl-L-homocysteine | cytosol | 2.1.1.79 | - | -
Glycerol-3-phosphate acyltransferase (C18:0) | Glycerol 3-phosphate + Octadecanoyl-ACP (n-C18:0ACP) → 1-octadecanoyl-sn-glycerol 3-phosphate + ACP | cytosol | 2.3.1.15 | - | -
1-octadecanoyl-sn-glycerol 3-phosphate O-acyltransferase (n-C18:0) | 1-octadecanoyl-sn-glycerol 3-phosphate + Octadecanoyl-ACP (n-C18:0ACP) → ACP + 1,2-dioctadecanoyl-sn-glycerol 3-phosphate | cytosol | 2.3.1.51 | - | -
CDP-diacylglycerol synthetase (n-C18:0) | CTP C9H12N3O14P3 + H+ + 1,2-dioctadecanoyl-sn-glycerol 3-phosphate → Diphosphate + CDP-1,2-dioctadecanoylglycerol | cytosol | 2.7.7.41 | - | -
CDP-Diacylglycerol pyrophostatase (n-C18:0) | CDP-1,2-dioctadecanoylglycerol + H2O → 2 H+ + CMP C9H12N3O8P + 1,2-dioctadecanoyl-sn-glycerol 3-phosphate | cytosol | 3.6.1.26 | - | -
Phosphatidate phosphatase (n-C18:0) | H2O + 1,2-dioctadecanoyl-sn-glycerol 3-phosphate → Phosphate + 1,2-Diacyl-sn-glycerol (dioctadecanoyl, n-C18:0) | cytosol | - | - | -
Phosphatidylglycerol synthase (n-C18:0) | CDP-1,2-dioctadecanoylglycerol + Glycerol 3-phosphate → Phosphatidylglycerophosphate (dioctadecanoyl, n-C18:0) + H+ + CMP C9H12N3O8P | cytosol | 2.7.8.5 | - | -
Phosphatidylglycerol phosphate phosphatase (n-C18:0) | H2O + Phosphatidylglycerophosphate (dioctadecanoyl, n-C18:0) → Phosphatidylglycerol (dioctadecanoyl, n-C18:0) + Phosphate | cytosol | 3.1.3.27 | - | -
Lysophospholipase L2 (acyltransferase, 2-acyl-glycerophosphoethanolamine, n-C18:0) | 2-Acyl-sn-glycero-3-phosphoethanolamine (n-C18:0) + Phosphatidylglycerol (dioctadecanoyl, n-C18:0) → Sn-Glycero-3-phosphoethanolamine + Acyl phosphatidylglycerol (n-C18:0) | cytosol | - | - | -
Lysophospholipase L2 (acyltransferase, 2-acyl-glycerophosphoglycerol, n-C18:0) | 2-Acyl-sn-glycero-3-phosphoglycerol (n-C18:0) + Phosphatidylglycerol (dioctadecanoyl, n-C18:0) → Glycerophosphoglycerol + Acyl phosphatidylglycerol (n-C18:0) | cytosol | - | - | -
Phosphatidylserine syntase (n-C18:0) | CDP-1,2-dioctadecanoylglycerol + ser-L → H+ + Phosphatidylserine (dioctadecanoyl, n-C18:0) + CMP C9H12N3O8P | cytosol | 2.7.8.8 | - | -
Phosphatidylserine decarboxylase (n-C18:0) | H+ + Phosphatidylserine (dioctadecanoyl, n-C18:0) → CO2 + Phosphatidylethanolamine (dioctadecanoyl, n-C18:0) | cytosol | 4.1.1.65 | - | -
Glycerol-3-phosphate acyltransferase (C18:1) | Glycerol 3-phosphate + Cis-octadec-11-enoyl-[acyl-carrier protein] (n-C18:1) → 1-octadec-11-enoyl-sn-glycerol 3-phosphate + ACP | cytosol | 2.3.1.15 | - | -
1-octadec-7-enoyl-sn-glycerol 3-phosphate O-acyltransferase (n-C18:1) | 1-octadec-11-enoyl-sn-glycerol 3-phosphate + Cis-octadec-11-enoyl-[acyl-carrier protein] (n-C18:1) → 1,2-dioctadec-11-enoyl-sn-glycerol 3-phosphate + ACP | cytosol | 2.3.1.51 | - | -
CDP-diacylglycerol synthetase (n-C18:1) | CTP C9H12N3O14P3 + H+ + 1,2-dioctadec-11-enoyl-sn-glycerol 3-phosphate → CDP-1,2-dioctadec-11-enoylglycerol + Diphosphate | cytosol | 2.7.7.41 | - | -
CDP-Diacylglycerol pyrophostatase (n-C18:1) | CDP-1,2-dioctadec-11-enoylglycerol + H2O → 1,2-dioctadec-11-enoyl-sn-glycerol 3-phosphate + 2 H+ + CMP C9H12N3O8P | cytosol | 3.6.1.26 | - | -
Phosphatidate phosphatase (n-C18:1) | H2O + 1,2-dioctadec-11-enoyl-sn-glycerol 3-phosphate → 1,2-Diacyl-sn-glycerol (dioctadec-11-enoyl, n-C18:1) + Phosphate | cytosol | - | - | -
Diacylglycerol kinase (n-C18:1) | 1,2-Diacyl-sn-glycerol (dioctadec-11-enoyl, n-C18:1) + ATP C10H12N5O13P3 → 1,2-dioctadec-11-enoyl-sn-glycerol 3-phosphate + ADP C10H12N5O10P2 + H+ | cytosol | - | - | -
Phosphatidylglycerol synthase (n-C18:1) | CDP-1,2-dioctadec-11-enoylglycerol + Glycerol 3-phosphate → H+ + CMP C9H12N3O8P + Phosphatidylglycerophosphate (dioctadec-11-enoyl, n-C18:1) | cytosol | 2.7.8.5 | - | -
Phosphatidylglycerol phosphate phosphatase (n-C18:1) | H2O + Phosphatidylglycerophosphate (dioctadec-11-enoyl, n-C18:1) → Phosphate + Phosphatidylglycerol (dioctadec-11-enoyl, n-C18:1) | cytosol | 3.1.3.27 | - | -
Cyclopropane fatty acid synthase (Phosphatidylglycerol, n-C18:0) | 2 S-Adenosyl-L-methionine + Phosphatidylglycerol (dioctadec-11-enoyl, n-C18:1) → 2 H+ + Cyclopropane phosphatidylglycerol (dioctadec-11,12-cyclo-anoyl, n-C18:0 cyclo) + 2 S-Adenosyl-L-homocysteine | cytosol | 2.1.1.79 | - | -
Lysophospholipase L2 (acyltransferase, 2-acyl-glycerophosphoethanolamine, n-C18:1) | 2-Acyl-sn-glycero-3-phosphoethanolamine (n-C18:1) + Phosphatidylglycerol (dioctadec-11-enoyl, n-C18:1) → Sn-Glycero-3-phosphoethanolamine + Acyl phosphatidylglycerol (n-C18:1) | cytosol | - | - | -
Lysophospholipase L2 (acyltransferase, 2-acyl-glycerophosphoglycerol, n-C18:1) | 2-Acyl-sn-glycero-3-phosphoglycerol (n-C18:1) + Phosphatidylglycerol (dioctadec-11-enoyl, n-C18:1) → Glycerophosphoglycerol + Acyl phosphatidylglycerol (n-C18:1) | cytosol | - | - | -
Phosphatidylserine syntase (n-C18:1) | CDP-1,2-dioctadec-11-enoylglycerol + ser-L → H+ + Phosphatidylserine (dioctadec-11-enoyl, n-C18:1) + CMP C9H12N3O8P | cytosol | 2.7.8.8 | - | -
Phosphatidylserine decarboxylase (n-C18:1) | H+ + Phosphatidylserine (dioctadec-11-enoyl, n-C18:1) → CO2 + Phosphatidylethanolamine (dioctadec-11-enoyl, n-C18:1) | cytosol | 4.1.1.65 | - | -
Cyclopropane fatty acid synthase (Phosphatidylethanolamine, n-C18:0) | 2 S-Adenosyl-L-methionine + Phosphatidylethanolamine (dioctadec-11-enoyl, n-C18:1) → Cyclopropane phosphatidylethanolamine (dioctadec-11,12-cyclo-anoyl, n-C18:0 cyclo) + 2 H+ + 2 S-Adenosyl-L-homocysteine | cytosol | 2.1.1.79 | - | -
Phosphatidylserine syntase (n-C14:0) | CDP-1,2-ditetradecanoylglycerol + ser-L → H+ + Phosphatidylserine (ditetradecanoyl, n-C14:0) + CMP C9H12N3O8P | cytosol | - | - | -
Phosphatidylserine decarboxylase (n-C14:0) | H+ + Phosphatidylserine (ditetradecanoyl, n-C14:0) → CO2 + Phosphatidylethanolamine (ditetradecanoyl, n-C14:0) | cytosol | - | - | -
Lysophospholipase L2 (acyltransferase, 2-acyl-glycerophosphoglycerol, n-C14:1) | 2-Acyl-sn-glycero-3-phosphoglycerol (n-C14:1) + Phosphatidylglycerol (ditetradec-7-enoyl, n-C14:1) → Glycerophosphoglycerol + Acyl phosphatidylglycerol (n-C14:1) | cytosol | - | - | -
Phosphatidylserine syntase (n-C14:1) | CDP-1,2-ditetradec-7-enoylglycerol + ser-L → H+ + Phosphatidylserine (ditetradec-7-enoyl, n-C14:1) + CMP C9H12N3O8P | cytosol | - | - | -
Phosphatidylserine decarboxylase (n-C14:1) | H+ + Phosphatidylserine (ditetradec-7-enoyl, n-C14:1) → CO2 + Phosphatidylethanolamine (ditetradec-7-enoyl, n-C14:1) | cytosol | - | - | -
Apolipoprotein N-acyltransferase (phosphatidylethanolamine, periplasm) | Applipoprotein + Phosphatidylethanolamine (dihexadecanoyl, n-C16:0) → 2-Acyl-sn-glycero-3-phosphoethanolamine (n-C16:0) + Lipoprotein | periplasm | - | - | -
Aldose reductase (acetol) | Acetol cytosol + H+ + NADH → NAD+ + (R)-Propane-1,2-diol | cytosol | - | - | -
Cardiolipin hydrolase (periplasm, n-C14:1) | Cardiolipin (tetratetradec-7-enoyl, n-C14:1) + H2O → Phosphatidylglycerol (ditetradec-7-enoyl, n-C14:1) + 1,2-ditetradec-7-enoyl-sn-glycerol 3-phosphate + H+ | periplasm | - | - | -
Phosphatidate phosphatase (periplasmic, n-C14:1) | H2O + 1,2-ditetradec-7-enoyl-sn-glycerol 3-phosphate → Phosphate + 1,2-Diacyl-sn-glycerol (ditetradec-7-enoyl, n-C14:1) | periplasm | - | - | -
Phospholipase A1 (phosphatidate, n-C14:1) (periplasm) | H2O + 1,2-ditetradec-7-enoyl-sn-glycerol 3-phosphate → 2-tetradec-7-enoyl-sn-glycerol 3-phosphate + Tetradecenoate (n-C14:1) | periplasm | 3.1.1.32 | - | -
Phospholipase A2 (phosphatidate, n-C14:1) (periplasm) | H2O + 1,2-ditetradec-7-enoyl-sn-glycerol 3-phosphate → Tetradecenoate (n-C14:1) + 1-tetradec-7-enoyl-sn-glycerol 3-phosphate + H+ | periplasm | 3.1.1.4 | - | -
Lysophospholipase L1 (2-acylglycerophosphotidate, n-C14:1) (periplasm) | 1-tetradec-7-enoyl-sn-glycerol 3-phosphate + H2O → Glycerol 3-phosphate + Tetradecenoate (n-C14:1) + H+ | periplasm | 3.1.1.5 | - | -
Phospholipase A1 (phosphatidylglycerol, n-C14:1) (periplasm) | H2O + Phosphatidylglycerol (ditetradec-7-enoyl, n-C14:1) → 2-Acyl-sn-glycero-3-phosphoglycerol (n-C14:1) + Tetradecenoate (n-C14:1) + H+ | periplasm | - | - | -
Phospholipase A2 (phosphatidylglycerol, n-C14:1) (periplasm) | H2O + Phosphatidylglycerol (ditetradec-7-enoyl, n-C14:1) → 1-Acyl-sn-glycero-3-phosphoglycerol (n-C14:1) + Tetradecenoate (n-C14:1) + H+ | periplasm | - | - | -
Lysophospholipase L1 (2-acylglycerophosphoglycerol, n-C14:1) (periplasm) | 1-Acyl-sn-glycero-3-phosphoglycerol (n-C14:1) + H2O → Tetradecenoate (n-C14:1) + H+ + Glycerophosphoglycerol | periplasm | - | - | -
Glycerophosphodiester phosphodiesterase (Glycerophosphoglycerol) | Glycerophosphoglycerol + H2O → Glycerol 3-phosphate + Glycerol + H+ | periplasm | 3.1.4.46 | - | -
Cardiolipin synthase (periplasmic, n-C12:0) | 2 Phosphatidylglycerol (didodecanoyl, n-C12:0) ⇌ Glycerol + Cardiolipin (tetradodecanoyl, n-C12:0) | periplasm | - | - | -
Cardiolipin hydrolase (periplasm, n-C12:0) | Cardiolipin (tetradodecanoyl, n-C12:0) + H2O → Phosphatidylglycerol (didodecanoyl, n-C12:0) + 1,2-didodecanoyl-sn-glycerol 3-phosphate + H+ | periplasm | - | - | -
Phosphatidate phosphatase (periplasmic, n-C12:0) | H2O + 1,2-didodecanoyl-sn-glycerol 3-phosphate → 1,2-Diacyl-sn-glycerol (didodecanoyl, n-C12:0) + Phosphate | periplasm | - | - | -
Phospholipase A1 (phosphatidate, n-C12:0) (periplasm) | H2O + 1,2-didodecanoyl-sn-glycerol 3-phosphate → Dodecanoate (n-C12:0) + 2-dodecanoyl-sn-glycerol 3-phosphate | periplasm | 3.1.1.32 | - | -
Phospholipase A2 (phosphatidate, n-C12:0) (periplasm) | H2O + 1,2-didodecanoyl-sn-glycerol 3-phosphate → Dodecanoate (n-C12:0) + 1-dodecanoyl-sn-glycerol 3-phosphate + H+ | periplasm | 3.1.1.4 | - | -
Lysophospholipase L1 (2-acylglycerophosphotidate, n-C12:0) (periplasm) | 1-dodecanoyl-sn-glycerol 3-phosphate + H2O → Glycerol 3-phosphate + Dodecanoate (n-C12:0) + H+ | periplasm | 3.1.1.5 | - | -
Phospholipase A1 (phosphatidylglycerol, n-C12:0) (periplasm) | H2O + Phosphatidylglycerol (didodecanoyl, n-C12:0) → Dodecanoate (n-C12:0) + H+ + 2-Acyl-sn-glycero-3-phosphoglycerol (n-C12:0) | periplasm | - | - | -
Phospholipase A2 (phosphatidylglycerol, n-C12:0) (periplasm) | H2O + Phosphatidylglycerol (didodecanoyl, n-C12:0) → 1-Acyl-sn-glycero-3-phosphoglycerol (n-C12:0) + Dodecanoate (n-C12:0) + H+ | periplasm | - | - | -
Lysophospholipase L1 (2-acylglycerophosphoglycerol, n-C12:0) (periplasm) | 1-Acyl-sn-glycero-3-phosphoglycerol (n-C12:0) + H2O → Dodecanoate (n-C12:0) + H+ + Glycerophosphoglycerol | periplasm | - | - | -
Cardiolipin synthase (periplasmic, n-C14:0) | 2 Phosphatidylglycerol (ditetradecanoyl, n-C14:0) ⇌ Glycerol + Cardiolipin (tetratetradecanoyl, n-C14:0) | periplasm | - | - | -
Cardiolipin hydrolase (periplasm, n-C14:0) | Cardiolipin (tetratetradecanoyl, n-C14:0) + H2O → Phosphatidylglycerol (ditetradecanoyl, n-C14:0) + 1,2-ditetradecanoyl-sn-glycerol 3-phosphate + H+ | periplasm | - | - | -
Phosphatidate phosphatase (periplasmic, n-C14:0) | H2O + 1,2-ditetradecanoyl-sn-glycerol 3-phosphate → 1,2-Diacyl-sn-glycerol (ditetradecanoyl, n-C14:0) + Phosphate | periplasm | - | - | -
Phospholipase A1 (phosphatidate, n-C14:0) (periplasm) | H2O + 1,2-ditetradecanoyl-sn-glycerol 3-phosphate → Tetradecanoate (n-C14:0) + 2-tetradecanoyl-sn-glycerol 3-phosphate | periplasm | 3.1.1.32 | - | -
Phospholipase A2 (phosphatidate, n-C14:0) (periplasm) | H2O + 1,2-ditetradecanoyl-sn-glycerol 3-phosphate → Tetradecanoate (n-C14:0) + 1-tetradecanoyl-sn-glycerol 3-phosphate + H+ | periplasm | 3.1.1.4 | - | -
Lysophospholipase L1 (2-acylglycerophosphotidate, n-C14:0) (periplasm) | 1-tetradecanoyl-sn-glycerol 3-phosphate + H2O → Tetradecanoate (n-C14:0) + Glycerol 3-phosphate + H+ | periplasm | 3.1.1.5 | - | -
Phospholipase A1 (phosphatidylglycerol, n-C14:0) (periplasm) | H2O + Phosphatidylglycerol (ditetradecanoyl, n-C14:0) → 2-Acyl-sn-glycero-3-phosphoglycerol (n-C14:0) + Tetradecanoate (n-C14:0) + H+ | periplasm | - | - | -